One subsystem of 1382925.3 (emmamglass/reconstructor), a genome-scale metabolic model of Helicobacter pylori oki673: 9 reactions and 2 genes.
The model file names no subsystems; reactions are grouped by the subsystem or pathway that their identifiers have in BiGG, VMH, KEGG or MetaCyc, so a group may be only a fragment of its pathway.
Gene identifiers with a prefix, such as hpye:HPOKI154_07345, appear to be sequence matches in KEGG and can belong to other species.

1. Valine Transaminase, EC 2.6.1.42, 2.6.1.6
   L-Valine + 2-Oxoglutarate <-> L-Glutamate + 3-Methyl-2-oxobutanoate  (cytosol)
   Genes: hpye:HPOKI154_07345

2. Isoleucine Transaminase, EC 2.6.1.42
   2-Oxoglutarate + L-Isoleucine <-> 3MOP + L-Glutamate  (cytosol)
   Genes: hpye:HPOKI154_07345

3. BRANCHED-CHAINAMINOTRANSFERLEU-RXN, EC 2.6.1.42, 2.6.1.6, 2.6.1.67
   2-Oxoglutarate + L-Leucine <-> 4MOP + L-Glutamate  (cytosol)
   Genes: hpye:HPOKI154_07345

4. 3-methyl-2-oxobutanoate dehydrogenase, 4-Methyl-2-oxopentanoate transforming, EC 1.2.4.4
   TPP + H+ + 4MOP <-> 3-Methyl-1-hydroxybutyl-TPP + CO2  (cytosol)
   Genes: vbs:EGM51_15505

5. rxn07433, EC 1.2.4.4
   Lipoamide + 3-Methyl-1-hydroxybutyl-TPP <-> S-(3-Methylbutanoyl)-dihydrolipoamide-E + TPP + H+  (cytosol)
   Genes: vbs:EGM51_15505

6. rxn07435, EC 1.2.4.4
   Lipoamide + 2-Methyl-1-hydroxybutyl-TPP <-> S-(2-Methylbutanoyl)-dihydrolipoamide-E + TPP + H+  (cytosol)
   Genes: vbs:EGM51_15505

7. 3-methyl-2-oxobutanoate dehydrogenase, 3-Methyl-2-oxopentanoate transforming, EC 1.2.4.4
   TPP + H+ + 3MOP <-> CO2 + 2-Methyl-1-hydroxybutyl-TPP  (cytosol)
   Genes: vbs:EGM51_15505

8. 3-methyl-2-oxobutanoate dehydrogenase, 2-Methyl-1-hydroxypropyl-ThPP transforming, EC 1.2.4.4
   2-Methyl-1-hydroxypropyl-TPP + Lipoamide <-> TPP + S-(2-Methylpropionyl)-dihydrolipoamide  (cytosol)
   Genes: vbs:EGM51_15505

9. 3-methyl-2-oxobutanoate dehydrogenase, EC 1.2.4.4
   TPP + H+ + 3-Methyl-2-oxobutanoate <-> CO2 + 2-Methyl-1-hydroxypropyl-TPP  (cytosol)
   Genes: vbs:EGM51_15505

Genes: hpye:HPOKI154_07345, vbs:EGM51_15505

Subsystem: Valine, leucine and isoleucine degradation